Ethylbenzene degradation - Ralstonia solanacearum UY031
KEGG pathway rsy00642
Organism: Ralstonia solanacearum UY031 (Prokaryotes > Bacteria > Betaproteobacteria > Ralstonia)
Derived from the reference map by orthology, which does not show that the pathway is active here.
Only part of this genome's gene assignments is listed here.
Class: Metabolism > Xenobiotics biodegradation and metabolism

Reactions
  Ethylbenzene => Styrene. Ethylbenzene <=> Styrene + 2 H+ (R05424, EC 1.14.12.12). Catalysed by naphthalene 1,2-dioxygenase ferredoxin component: RSUY_15100; naphthalene 1,2-dioxygenase ferredoxin reductase component: RSUY_15130.
  Ethylbenzene => (S)-1-Phenylethanol. Ethylbenzene + Oxygen + NADH + H+ <=> (S)-1-Phenylethanol + NAD+ + H2O (R05425, EC 1.14.12.12). Catalysed by naphthalene 1,2-dioxygenase ferredoxin component: RSUY_15100; naphthalene 1,2-dioxygenase ferredoxin reductase component: RSUY_15130.
  Acetophenone => 2-Hydroxyacetophenone. 2 Acetophenone + Oxygen <=> 2 2-Hydroxyacetophenone (R05427, EC 1.14.12.12). Catalysed by naphthalene 1,2-dioxygenase ferredoxin component: RSUY_15100; naphthalene 1,2-dioxygenase ferredoxin reductase component: RSUY_15130.
  Benzoylacetyl-CoA => Acetyl-CoA + Benzoyl-CoA. Benzoylacetyl-CoA + CoA <=> Benzoyl-CoA + Acetyl-CoA (R05506, EC 2.3.1.16). Catalysed by acetyl-CoA acyltransferase: fadA_1 (RSUY_19540), fadA_2 (RSUY_27940).
  (S)-1-Phenylethanol => Acetophenone. (S)-1-Phenylethanol + Oxygen + NADH + H+ <=> Acetophenone + NAD+ + 2 H2O (R05426, EC 1.14.12.12). Catalysed by naphthalene 1,2-dioxygenase ferredoxin component: RSUY_15100; naphthalene 1,2-dioxygenase ferredoxin reductase component: RSUY_15130.
